Lysine metabolism in Enterococcus faecium UAA430
Subsystem of AGORA2 Enterococcus faecium UAA430, a genome-scale metabolic model of Enterococcus faecium UAA430, version 2.01. It holds 7 reactions and 6 genes.

- L-Aspartate 4-semialdehyde + Pyruvate <=> 4-hydroxy-tetrahydrodipicolinate + H2O + H+ in the cytosol. 4-hydroxy-tetrahydrodipicolinate synthase, encoded by 1158638.3.2304.peg.
- 4-hydroxy-tetrahydrodipicolinate + H+ + NADH <=> H2O + NAD+ + 2,3,4,5-Tetrahydrodipicolinate in the cytosol. 4-hydroxy-tetrahydrodipicolinate reductase, encoded by 1158638.3.2303.peg.
- L-glutamate + H2O + H+ + 2,3,4,5-Tetrahydrodipicolinate => LL-2,6-Diaminoheptanedioate + 2-Oxoglutarate in the cytosol. L,L-diaminopimelate aminotransferase (irreversible), encoded by 1158638.3.2302.peg.
- LL-2,6-Diaminoheptanedioate <=> meso-2,6-Diaminoheptanedioate in the cytosol. diaminopimelate epimerase (EC 5.1.1.7), encoded by UIW_RS14630.
- 2-Oxoglutarate + N6-Acetyl-LL-2,6-diaminoheptanedioate <=> N Acetyl L 2 amino 6 oxopimelate + L-glutamate in the cytosol. Acetyl-L,L-diaminopimelate aminotransferase (EC 2.6.1.-), encoded by 1158638.3.2299.peg.
- H2O + N6-Acetyl-LL-2,6-diaminoheptanedioate => LL-2,6-Diaminoheptanedioate + Acetate in the cytosol. N-acetyl-L,L-diaminopimelate deacetylase irreversible, encoded by 1158638.3.2305_17.peg.
- H+ + L-lysine => 1,5-Diaminopentane + CO2 in the cytosol. lysine decarboxylase (EC 4.1.1.18), no gene assigned.

Genes: 1158638.3.2302.peg, 1158638.3.2303.peg, 1158638.3.2304.peg, 1158638.3.2299.peg, 1158638.3.2305_17.peg, UIW_RS14630